KBase model GCF_000164675.2: Vitamin B6 metabolism
Organism: Streptococcus parasanguinis ATCC 15912
3 reactions and 2 genes.
The model file names no subsystems; reactions are grouped by the subsystem or pathway that their identifiers have in BiGG, VMH, KEGG or MetaCyc, so a group may be only a fragment of its pathway.

reaction | equation | compartment | EC | gene rule | PMID
rxn01331_c0: D-erythrose 4-phosphate:NAD+ oxidoreductase | H2O + NAD + D-Erythrose4-phosphate => NADH + 2 H+ + 4-Phosphoerythronate | cytosol | 1.2.1.72 | gap | -
rxn03446_c0: O-Phospho-4-hydroxy-L-threonine phospho-lyase (adding water) | H2O + 4-(Phosphonooxy)-threonine => Phosphate + 4-Hydroxy-L-threonine | cytosol | 4.2.3.1 | thrC | -
rxn05144_c0: Pyridoxal 5-phosphate synthase | L-Glutamine + Glyceraldehyde3-phosphate + D-Ribulose5-phosphate => 3 H2O + Phosphate + Pyridoxal phosphate + L-Glutamate + H+ | cytosol | - | - | -

Genes: gap, thrC